Aromatic Compounds Degradation, B Ketoadipate pathway in an organism or community that the file does not name
Subsystem of CA1 (SystemsBioinformatics/pub-data), a genome-scale metabolic model of an organism or community that the file does not name. It holds 6 reactions and 6 genes.
The model file names no subsystems; reactions are grouped by the subsystem or pathway that their identifiers have in BiGG, VMH, KEGG or MetaCyc, so a group may be only a fragment of its pathway.

1. Vanillateoxygen oxidoreductase  demethylating, EC 1.14.13.82
   O2 + H+ + NADH + Vanillate → H2O + NAD+ + Formaldehyde + 3,4-Dihydroxybenzoate  (cytosol)
   Genes: BP3712 and BP3722
   Note: RHEA: 13021;13022;13023;13024
BioCyc: META:RXN-10891
MetaNetX (MNX) Equation: MNXR5340
KEGG Reaction: R05274

2. Protocatechuate 3 4 dioxygenase, EC 1.13.11.3
   O2 + 3,4-Dihydroxybenzoate → 2 H+ + Cis,cis-Butadiene-1,2,4-tricarboxylate  (cytosol)
   Note: BioCyc: META:PROTOCATECHUATE-34-DIOXYGENASE-RXN
MetaNetX (MNX) Equation: MNXR4119
KEGG Reaction: R01631
RHEA: 10084;10085;10086;10087
UniPathway Reaction: UCR01631;UER00264

3. MUCCY kt, EC 5.5.1.2
   H+ + Cis,cis-Butadiene-1,2,4-tricarboxylate → 4-Carboxymuconolactone  (cytosol)
   Note: RHEA: 23656;23657;23658;23659
KEGG Reaction: R03307
UniPathway Reaction: UCR03307;UER00265
MetaNetX (MNX) Equation: MNXR3655

4. 4CMLCL kt, EC 4.1.1.44
   H+ + 4-Carboxymuconolactone → CO2 + 5-Oxo-4,5-dihydrofuran-2-acetate  (cytosol)
   Genes: BP0231
   Note: KEGG Reaction: R03470
UniPathway Reaction: UCR03470;UER00266
MetaNetX (MNX) Equation: MNXR228

5. 3-oxoadipate enol-lactone hydrolase, EC 3.1.1.24
   H2O + 5-Oxo-4,5-dihydrofuran-2-acetate → H+ + 3-Oxoadipate  (cytosol)
   Genes: BP0225
   Note: BioCyc: META:3-OXOADIPATE-ENOL-LACTONASE-RXN
BioPath Reaction: RXN00212
MetaNetX (MNX) Equation: MNXR4008
KEGG Reaction: R02991
RHEA: 10184;10185;10186;10187
UniPathway Reaction: UCR02991;UER00261

6. 3-oxoadipate CoA-transferase, EC 2.8.3.6
   Succinyl-CoA + 3-Oxoadipate → 3-Oxoadipyl-CoA + Succinate  (cytosol)
   Genes: BP0221 and BP0222
   Note: BioCyc: META:3-OXOADIPATE-COA-TRANSFERASE-RXN
BioPath Reaction: RXN01488
MetaNetX (MNX) Equation: MNXR184
KEGG Reaction: R02990
RHEA: 12048;12049;12050;12051
UniPathway Reaction: UCR02990;UER00262

Genes: BP0221, BP0222, BP0231, BP0225, BP3712, BP3722